Pathway: Xylene degradation - Staphylococcus xylosus HKUOPL8
KEGG pathway sxy00622
Organism: Staphylococcus xylosus HKUOPL8 (Prokaryotes > Bacteria > Bacilli > Staphylococcus)
Projected from a reference pathway through KEGG orthologs, so not all of it need apply to this organism.
Class: Metabolism > Xenobiotics biodegradation and metabolism

[Reactions]
* 4-Methylcatechol => 2-Hydroxy-5-methyl-cis,cis-muconic semialdehyde. 4-Methylcatechol + Oxygen <=> 2-Hydroxy-5-methyl-cis,cis-muconic semialdehyde (R05295, EC 1.13.11.2). Catalysed by catechol 2,3-dioxygenase: BE24_03225, BE24_10105.
* 2-Hydroxy-5-methyl-cis,cis-muconate <=> 2-Oxo-5-methyl-cis-muconate (R05389, EC 5.3.2.6). Catalysed by 4-oxalocrotonate tautomerase: BE24_04145.
* 2,3-Dihydroxytoluene => 2-Hydroxy-6-keto-2,4-heptadienoate. 2,3-Dihydroxytoluene + Oxygen <=> 2-Hydroxy-6-keto-2,4-heptadienoate (R04089, EC 1.13.11.2). Catalysed by catechol 2,3-dioxygenase: BE24_03225, BE24_10105.
